One subsystem of acetateanerobicNO3 (SBRG/MetPath), a genome-scale metabolic model of Escherichia coli str. K-12 substr. MG1655: 1 reaction.

Boundary reactions, extracellular space, leaves the system: D-Glucose.

Subsystem: Extracellular exchange